Nucleotide interconversion in an organism or community that the file does not name
Subsystem of MegaModel for ASV00011 from 11 GCFs (ModelSEED/ProjectNotebooks), a genome-scale metabolic model of an organism or community that the file does not name. It holds 15 reactions and 8 genes.
The model file names no subsystems; reactions are grouped by the subsystem or pathway that their identifiers have in BiGG, VMH, KEGG or MetaCyc, so a group may be only a fragment of its pathway.

reaction | equation | compartment | EC | gene rule | PMID
23PDE2: 2,3-Cyclic UMP 3-nucleotidohydrolase | 2,3-cyclic UMP(1-) + H2O => 3-UMP(2-) + H+ | cytosol | 3.1.4.16 | LLNZ_RS07460 or LLNZ_RS01635 | -
23PDE4: 2,3-Cyclic CMP 3-nucleotidohydrolase | 2,3-Cyclic CMP + H2O => 3-cmp + H+ | cytosol | 3.1.4.16 | LLNZ_RS01635 or LLNZ_RS07460 | -
23PDE7: 2,3-Cyclic AMP 3-nucleotidohydrolase | 2,3-Cyclic AMP + H2O => 3-AMP(2-) + H+ | cytosol | 3.1.4.16 | LLNZ_RS01635 or LLNZ_RS07460 | -
23PDE9: 2,3-Cyclic GMP 3-nucleotidohydrolase | 2,3-Cyclic GMP + H2O => 3-GMP + H+ | cytosol | 3.1.4.16 | LLNZ_RS07460 or LLNZ_RS01635 | -
ADK10: adenylate kinase (dTTP) | dTTP + AMP <=> dTDP + ADP | cytosol | - | 746361.3.2434_17.peg | -
ADK11: adenylate kinase (dUTP) | dUTP + AMP <=> dUDP + ADP | cytosol | - | 746361.3.2434_17.peg | -
ADK5: adenylate kinase (CTP) | CTP + AMP <=> CDP + ADP | cytosol | - | 746361.3.2434_17.peg | -
ADK7: adenylate kinase (dATP) | dATP + AMP <=> dADP + ADP | cytosol | - | 746361.3.2434_17.peg | -
r0345: ATP:AMP Phosphotransferase Ec:2.7.4.11 | ATP + dAMP(2-) <=> ADP + dADP | cytosol | 2.7.4.11 | LLNZ_RS11820 | -
ADK8: adenylate kinase (dCTP) | dCTP + AMP <=> dCDP + ADP | cytosol | - | 746361.3.2434_17.peg | -
ADK9: adenylate kinase (dGTP) | dGTP + AMP <=> dGDP + ADP | cytosol | - | 746361.3.2434_17.peg | -
CYTDK3: ITPcytidine 5-phosphotransferase | ITP(3-) + Cytidine => IDP(3-) + CMP + H+ | cytosol | 2.7.4.14 | LLNZ_RS03795 | -
CYTDK4: UTPcytidine 5-phosphotransferase | Cytidine + UTP => CMP + H+ + UDP | cytosol | 2.7.1.48 | LLNZ_RS03955 | -
UTPATPT: Uridine triphosphate:AMP phosphotransferase | AMP + UTP <=> ADP + UDP | cytosol | 2.7.4.10 | 746361.3.2434_17.peg | -
r0456: ATP:Deoxyguanosine 5-Phosphotransferase | ATP + Deoxyguanosine => ADP + dGMP + H+ | cytosol | 2.7.1.113 | (LLNZ_RS06760 or LLNZ_RS02455) and (LLNZ_RS02455 or LLNZ_RS06760) | -

Genes: LLNZ_RS07460, LLNZ_RS01635, 746361.3.2434_17.peg, LLNZ_RS03795, LLNZ_RS03955, LLNZ_RS11820, LLNZ_RS06760, LLNZ_RS02455